Cardiolipin Biosynthesis CL(18:0/22:5(7Z,10Z,13Z,16Z,19Z)/18:2(9Z,12Z)/18:0) (SMP0078546, PW079562)

Organism: Bos taurus
Category: Metabolic

Description:
Cardiolipin (CL) is an important component of the inner mitochondrial membrane where it constitutes about 20% of the total lipid composition. It is essential for the optimal function of numerous enzymes that are involved in mitochondrial energy metabolism. (Wikipedia) Cardiolipin biosynthesis occurs mainly in the mitochondria, but there also exists an alternative synthesis route for CDP-diacylglycerol that takes place in the endoplasmic reticulum. This second route may supplement this pathway. All membrane-localized enzymes are coloured dark green in the image. First, dihydroxyacetone phosphate (or glycerone phosphate) from glycolysis is used by the cytosolic enzyme glycerol-3-phosphate dehydrogenase [NAD(+)] to synthesize sn-glycerol 3-phosphate. Second, the mitochondrial outer membrane enzyme glycerol-3-phosphate acyltransferase esterifies an acyl-group to the sn-1 position of sn-glycerol 3-phosphate to form 1-acyl-sn-glycerol 3-phosphate (lysophosphatidic acid or LPA). Third, the enzyme 1-acyl-sn-glycerol-3-phosphate acyltransferase converts LPA into phosphatidic acid (PA or 1,2-diacyl-sn-glycerol 3-phosphate) by esterifying an acyl-group to the sn-2 position of the glycerol backbone. PA is then transferred to the inner mitochondrial membrane to continue cardiolipin synthesis. Fourth, magnesium-dependent phosphatidate cytidylyltransferase catalyzes the conversion of PA into CDP-diacylglycerol. Fifth, CDP-diacylglycerol--glycerol-3-phosphate 3-phosphatidyltransferase synthesizes phosphatidylglycerophosphate (PGP). Sixth, phosphatidylglycerophosphatase and protein-tyrosine phosphatase dephosphorylates PGP to form phosphatidylglycerol (PG). Last, cardiolipin synthase catalyzes the synthesis of cardiolipin by transferring a phosphatidyl group from a second CDP-diacylglycerol to PG. It requires a divalent metal cation cofactor.

Reactions:
1. NADH + Dihydroxyacetone phosphate + Hydrogen Ion => NAD + Glycerol 3-phosphate; catalyst: Glycerol-3-phosphate dehydrogenase [NAD(+)], cytoplasmic (GPD1)
2. Stearoyl-CoA + Glycerol 3-phosphate => Coenzyme A + LPA(18:0/0:0); catalyst: Dihydroxyacetone phosphate acyltransferase (GNPAT)
3. Clupanodonoyl-CoA + LPA(18:0/0:0) => Coenzyme A + PA(18:0/22:5(7Z,10Z,13Z,16Z,19Z)); catalyst: 1-acyl-sn-glycerol-3-phosphate acyltransferase delta (AGPAT4)
4. Transport: PA(18:0/22:5(7Z,10Z,13Z,16Z,19Z)) [Mitochondrial Outer Membrane] => PA(18:0/22:5(7Z,10Z,13Z,16Z,19Z)) [Mitochondrial Inner Membrane]
5. PA(18:0/22:5(7Z,10Z,13Z,16Z,19Z)) + Cytidine triphosphate => CDP-DG(18:0/22:5(7Z,10Z,13Z,16Z,19Z)) + Pyrophosphate; catalyst: Phosphatidate cytidylyltransferase 2 (CDS2); EC 2.7.7.41
6. CDP-DG(18:0/22:5(7Z,10Z,13Z,16Z,19Z)) + Glycerol 3-phosphate => Cytidine monophosphate + PGP(18:0/22:5(7Z,10Z,13Z,16Z,19Z)); catalyst: CDP-diacylglycerol--glycerol-3-phosphate 3-phosphatidyltransferase, mitochondrial (PGS1); EC 2.7.8.5
7. Water + PGP(18:0/22:5(7Z,10Z,13Z,16Z,19Z)) => PG(18:0/22:5(7Z,10Z,13Z,16Z,19Z)) + Phosphate; catalyst: Protein tyrosine phosphatase, mitochondrial 1 (PTPMT1)
8. PG(18:0/22:5(7Z,10Z,13Z,16Z,19Z)) + CDP-DG(18:2(9Z,12Z)/18:0) => Cytidine monophosphate + CL(18:0/22:5(7Z,10Z,13Z,16Z,19Z)/18:2(9Z,12Z)/18:0); catalyst: CRLS1 protein (CRLS1)

Linked pathways:
Glycolysis via Dihydroxyacetone phosphate

Proteins:
Glycerol-3-phosphate dehydrogenase [NAD(+)], cytoplasmic (GPD1, Q5EA88); Phosphatidate cytidylyltransferase 2 (CDS2, A0JNC1); Dihydroxyacetone phosphate acyltransferase (GNPAT, A4IF87); CDP-diacylglycerol--glycerol-3-phosphate 3-phosphatidyltransferase, mitochondrial (PGS1, Q2KJ28); CRLS1 protein (CRLS1, A5PJS7); Protein tyrosine phosphatase, mitochondrial 1 (PTPMT1, Q2NKZ7); 1-acyl-sn-glycerol-3-phosphate acyltransferase delta (AGPAT4, Q5E9R2)

Metabolites:
CDP-DG(18:0/22:5(7Z,10Z,13Z,16Z,19Z)); CDP-DG(18:2(9Z,12Z)/18:0); CL(18:0/22:5(7Z,10Z,13Z,16Z,19Z)/18:2(9Z,12Z)/18:0); Clupanodonoyl-CoA; Coenzyme A; Cytidine monophosphate; Cytidine triphosphate; Dihydroxyacetone phosphate; Glycerol 3-phosphate; Hydrogen Ion; LPA(18:0/0:0); NAD; NADH; PA(18:0/22:5(7Z,10Z,13Z,16Z,19Z)); PG(18:0/22:5(7Z,10Z,13Z,16Z,19Z)); PGP(18:0/22:5(7Z,10Z,13Z,16Z,19Z)); Phosphate; Pyrophosphate; Stearoyl-CoA; Water